One subsystem of Gut microbiome atlas model msp_2005, a genome-scale metabolic model of Lachnospiraceae bacterium UBA4631 (metagenomic species pangenome msp_2005): 9 reactions.
The model file names no subsystems; reactions are grouped by the subsystem or pathway that their identifiers have in BiGG, VMH, KEGG or MetaCyc, so a group may be only a fragment of its pathway.

reaction | equation | compartment | EC | gene rule | PMID
ATP:nicotinamide-nucleotide adenylyltransferase | ATP + Nicotinamide ribonucleotide ⇌ NAD + PPi | cytosol | 2.7.7.1, 2.7.7.18 | - | -
Nicotinamide amidohydrolase | H2O + Nicotinamide → NH3 + Niacin | cytosol | 3.5.1.19 | - | -
Nicotinate D-ribonucleotide:pyrophosphate phosphoribosyltransferase | PPi + Nicotinate ribonucleotide ⇌ H+ + PRPP + Niacin | cytosol | 2.4.2.11 | - | -
Nicotinamide ribonucleotide phosphohydrolase | H2O + Nicotinamide ribonucleotide → Phosphate + H+ + N-Ribosylnicotinamide | cytosol | 3.1.3.5 | - | -
ATP:nicotinamide-nucleotide adenylyltransferase | ATP + Nicotinate ribonucleotide ⇌ PPi + Deamido-NAD | cytosol | 2.7.7.1, 2.7.7.18 | - | -
Deamido-NAD+:L-glutamine amido-ligase (AMP-forming) | H2O + ATP + L-Glutamine + Deamido-NAD → NAD + PPi + AMP + L-Glutamate | cytosol | 6.3.5.1 | - | -
2,3-Dimethylmalate hydro-lyase | 2,3-Dimethylmalate ⇌ H2O + Dimethylmaleic acid | cytosol | 4.2.1.85 | - | -
Nicotinate D-ribonucleotide phosphohydrolase | H2O + Nicotinate ribonucleotide → Phosphate + H+ + Nicotinate D-ribonucleoside | cytosol | 3.1.3.5 | - | -
Pyrazinamidase | H2O + Maleamate → NH3 + Maleate | cytosol | 3.5.1.- | - | -

Subsystem: Nicotinate and nicotinamide metabolism